Pathway: Lysine biosynthesis - Xenorhabdus bovienii SS-2004
KEGG pathway xbo00300
Organism: Xenorhabdus bovienii SS-2004 (Prokaryotes > Bacteria > Enterobacteria > Xenorhabdus)
Genes are placed on KEGG's reference pathway by orthology. The organism may not use every step.
Class: Metabolism > Amino acid metabolism

Lysine biosynthesis, succinyl-DAP pathway, aspartate => lysine (module M00016, partly present):
1. L-Aspartate => 4-Phospho-L-aspartate. ATP + L-Aspartate <=> ADP + 4-Phospho-L-aspartate (R00480, EC 2.7.2.4). Catalysed by aspartate kinase: lysC (XBJ1_4003); bifunctional aspartokinase / homoserine dehydrogenase 1: thrA (XBJ1_3515); bifunctional aspartokinase / homoserine dehydrogenase 2: metL (XBJ1_4276).
2. 4-Phospho-L-aspartate => L-Aspartate 4-semialdehyde. L-Aspartate 4-semialdehyde + Orthophosphate + NADP+ <=> 4-Phospho-L-aspartate + NADPH + H+ (R02291, EC 1.2.1.11). Catalysed by aspartate-semialdehyde dehydrogenase: asd (XBJ1_0008).
3. L-Aspartate 4-semialdehyde => (2S,4S)-4-Hydroxy-2,3,4,5-tetrahydrodipicolinate. L-Aspartate 4-semialdehyde + Pyruvate <=> (2S,4S)-4-Hydroxy-2,3,4,5-tetrahydrodipicolinate + H2O (R10147, EC 4.3.3.7). Catalysed by 4-hydroxy-tetrahydrodipicolinate synthase: dapA (XBJ1_2630).
4. (2S,4S)-4-Hydroxy-2,3,4,5-tetrahydrodipicolinate => 2,3,4,5-Tetrahydrodipicolinate. 2,3,4,5-Tetrahydrodipicolinate + NAD+ + H2O <=> (2S,4S)-4-Hydroxy-2,3,4,5-tetrahydrodipicolinate + NADH + H+ (R04198, EC 1.17.1.8). Catalysed by 4-hydroxy-tetrahydrodipicolinate reductase: dapB (XBJ1_1722). Alternatively: 2,3,4,5-Tetrahydrodipicolinate + NADP+ + H2O <=> (2S,4S)-4-Hydroxy-2,3,4,5-tetrahydrodipicolinate + NADPH + H+ (R04199, EC 1.17.1.8). Catalysed by 4-hydroxy-tetrahydrodipicolinate reductase: dapB.
5. 2,3,4,5-Tetrahydrodipicolinate => N-Succinyl-2-L-amino-6-oxoheptanedioate. Succinyl-CoA + 2,3,4,5-Tetrahydrodipicolinate + H2O <=> CoA + N-Succinyl-2-L-amino-6-oxoheptanedioate (R04365, EC 2.3.1.117). Catalysed by 2,3,4,5-tetrahydropyridine-2,6-dicarboxylate N-succinyltransferase: dapD (XBJ1_0586).
6. N-Succinyl-2-L-amino-6-oxoheptanedioate <=> N-Succinyl-LL-2,6-diaminoheptanedioate. Reaction R04475. No gene is listed for this step.
7. N-Succinyl-LL-2,6-diaminoheptanedioate => LL-2,6-Diaminoheptanedioate. N-Succinyl-LL-2,6-diaminoheptanedioate + H2O <=> Succinate + LL-2,6-Diaminoheptanedioate (R02734, EC 3.5.1.18). Catalysed by succinyl-diaminopimelate desuccinylase: dapE (XBJ1_2595).
8. LL-2,6-Diaminoheptanedioate <=> meso-2,6-Diaminoheptanedioate (R02735, EC 5.1.1.7). Catalysed by diaminopimelate epimerase: dapF (XBJ1_4155).
9. meso-2,6-Diaminoheptanedioate => L-Lysine. meso-2,6-Diaminoheptanedioate <=> L-Lysine + CO2 (R00451, EC 4.1.1.20). Catalysed by diaminopimelate decarboxylase: lysA (XBJ1_3331).

Further reactions:
meso-2,6-Diaminoheptanedioate => UDP-N-acetylmuramoyl-L-alanyl-gamma-D-glutamyl-meso-2,6-diaminopimelate. ATP + UDP-N-acetylmuramoyl-L-alanyl-D-glutamate + meso-2,6-Diaminoheptanedioate <=> ADP + Orthophosphate + UDP-N-acetylmuramoyl-L-alanyl-gamma-D-glutamyl-meso-2,6-diaminopimelate (R02788, EC 6.3.2.13). Catalysed by UDP-N-acetylmuramoyl-L-alanyl-D-glutamate--2,6-diaminopimelate ligase: murE (XBJ1_3481).
UDP-N-acetylmuramoyl-L-alanyl-gamma-D-glutamyl-meso-2,6-diaminopimelate => UDP-N-acetylmuramoyl-L-alanyl-D-glutamyl-6-carboxy-L-lysyl-D-alanyl-D-alanine. ATP + UDP-N-acetylmuramoyl-L-alanyl-gamma-D-glutamyl-meso-2,6-diaminopimelate + D-Alanyl-D-alanine <=> ADP + Orthophosphate + UDP-N-acetylmuramoyl-L-alanyl-D-glutamyl-6-carboxy-L-lysyl-D-alanyl-D-alanine (R04617, EC 6.3.2.10). Catalysed by UDP-N-acetylmuramoyl-tripeptide--D-alanyl-D-alanine ligase: murF (XBJ1_3480).
L-Homoserine <=> L-Aspartate 4-semialdehyde. L-Homoserine + NAD+ <=> L-Aspartate 4-semialdehyde + NADH + H+ (R01773, EC 1.1.1.3). Catalysed by bifunctional aspartokinase / homoserine dehydrogenase 1: thrA; bifunctional aspartokinase / homoserine dehydrogenase 2: metL.
L-Homoserine <=> L-Aspartate 4-semialdehyde. L-Homoserine + NADP+ <=> L-Aspartate 4-semialdehyde + NADPH + H+ (R01775, EC 1.1.1.3). Catalysed by bifunctional aspartokinase / homoserine dehydrogenase 1: thrA; bifunctional aspartokinase / homoserine dehydrogenase 2: metL.

Compounds on the reference map, across all species:
Acetyl-CoA; 2-Oxoglutarate; L-Lysine; L-Aspartate; L-Homoserine; 2-Oxoadipate; L-Aspartate 4-semialdehyde; N6-(L-1,3-Dicarboxypropyl)-L-lysine; LL-2,6-Diaminoheptanedioate; meso-2,6-Diaminoheptanedioate; L-2-Aminoadipate; (R)-2-Hydroxybutane-1,2,4-tricarboxylate; 4-Phospho-L-aspartate; L-2-Amino-6-oxoheptanedioate; 2,3,4,5-Tetrahydrodipicolinate; (Z)-But-1-ene-1,2,4-tricarboxylate; L-2-Aminoadipate 6-semialdehyde; N6-Acetyl-LL-2,6-diaminoheptanedioate; N-Succinyl-LL-2,6-diaminoheptanedioate; N-Succinyl-2-L-amino-6-oxoheptanedioate; UDP-N-acetylmuramoyl-L-alanyl-gamma-D-glutamyl-meso-2,6-diaminopimelate; UDP-N-acetylmuramoyl-L-alanyl-D-glutamyl-6-carboxy-L-lysyl-D-alanyl-D-alanine; alpha-Aminoadipoyl-S-acyl enzyme; N-Acetyl-L-2-amino-6-oxopimelate; L-2-Aminoadipate adenylate; Homoisocitrate; L-Pyrrolysine; LysW-gamma-L-alpha-aminoadipate; LysW-gamma-L-alpha-aminoadipyl 6-phosphate; LysW-gamma-L-alpha-aminoadipate 6-semialdehyde; LysW-gamma-L-lysine; (2S,4S)-4-Hydroxy-2,3,4,5-tetrahydrodipicolinate; (2R,3R)-3-Methylornithine; (2R,3R)-3-Methylornithinyl-N6-lysine; (2R,3R)-3-Methylglutamyl-5-semialdehyde-N6-lysine

Related pathways:
Glycolysis / Gluconeogenesis; Citrate cycle (TCA cycle); Alanine, aspartate and glutamate metabolism; Glycine, serine and threonine metabolism; Lysine degradation; Peptidoglycan biosynthesis; Pyruvate metabolism
